Lightreactions in an organism or community that the file does not name (part 49 of 52)
Subsystem of Model Exported from COBRA Toolbox (emilpaulitz/PCM), a genome-scale metabolic model of an organism or community that the file does not name. It holds 1629 reactions and 110 genes.

- 2 H2O, water [chloroplast] + 4 H+, proton [chloroplast] + 4 Photon [chloroplast] + 2 Plastoquinone-9 [chloroplast] + 0.0101535 prot_G00236 [chloroplast] + 0.00851752 prot_G00247 [chloroplast] + 0.0043989 prot_G00294 [chloroplast] + 0.00585607 prot_G00357 [chloroplast] + 0.00411388 prot_G00602 [chloroplast] + 0.00354605 prot_G00645 [chloroplast] + 0.00334461 prot_G00899 [chloroplast] + 0.0105954 prot_G00948 [chloroplast] + 0.00747528 prot_G01087 [chloroplast] + 0.0266649 prot_G01579 [chloroplast] + 0.0033811 prot_G01591 [chloroplast] + 0.0118793 prot_G01704 [chloroplast] + 0.0170967 prot_G01712 [chloroplast] + 0.0144323 prot_P56761 [chloroplast] + 0.00342562 prot_P56779 [chloroplast] + 0.00150243 prot_P56781 [chloroplast] + 0.0025454 prot_P56782 [chloroplast] + 0.00239724 prot_P56790 [chloroplast] + 0.00163125 prot_P60129 [chloroplast] + 0.00139477 prot_P61839 [chloroplast] + 0.00161446 prot_P62095 [chloroplast] + 0.00152104 prot_P62100 [chloroplast] + 0.00138054 prot_P62109 [chloroplast] + 0.00172321 prot_P62113 [chloroplast] -> O2, oxygen [chloroplast] + 4 H+, proton [thylakoidLumen] + 2 Plastoquinol-9 [chloroplast]. photosystem II (EC 1.10.3.9), encoded by ATSah_0_CG10040 and ATSah_0_CG10480 and ATSah_0_CG10880 and ATSah_0_CG10990 and ATSah_0_1G15510 and ATSah_0_1G42560 and ATSah_0_1G60130 and ATSah_0_1G70900 and ATSah_0_2G15380 and ATSah_0_2G30860 and ATSah_0_3G30240 and ATSah_0_3G46130 and ATSah_0_4G14820 and AtCg00070 and AtCg00080 and AtCg00220 and AtCg00270 and AtCg00300 and AtCg00550 and AtCg00560 and AtCg00570 and AtCg00580 and AtCg00690 and AtCg00700.
- 2 H2O, water [chloroplast] + 4 H+, proton [chloroplast] + 4 Photon [chloroplast] + 2 Plastoquinone-9 [chloroplast] + 0.0101535 prot_G00236 [chloroplast] + 0.00851752 prot_G00247 [chloroplast] + 0.0043989 prot_G00294 [chloroplast] + 0.00585607 prot_G00357 [chloroplast] + 0.00411388 prot_G00602 [chloroplast] + 0.00354605 prot_G00645 [chloroplast] + 0.00334461 prot_G00899 [chloroplast] + 0.0105954 prot_G00948 [chloroplast] + 0.00747528 prot_G01087 [chloroplast] + 0.0266649 prot_G01623 [chloroplast] + 0.0033811 prot_G01701 [chloroplast] + 0.0118793 prot_G01704 [chloroplast] + 0.0170967 prot_G01712 [chloroplast] + 0.0144323 prot_P56761 [chloroplast] + 0.00342562 prot_P56779 [chloroplast] + 0.00150243 prot_P56781 [chloroplast] + 0.0025454 prot_P56782 [chloroplast] + 0.00239724 prot_P56790 [chloroplast] + 0.00163125 prot_P60129 [chloroplast] + 0.00139477 prot_P61839 [chloroplast] + 0.00161446 prot_P62095 [chloroplast] + 0.00152104 prot_P62100 [chloroplast] + 0.00138054 prot_P62109 [chloroplast] + 0.00172321 prot_P62113 [chloroplast] -> O2, oxygen [chloroplast] + 4 H+, proton [thylakoidLumen] + 2 Plastoquinol-9 [chloroplast]. photosystem II (EC 1.10.3.9), encoded by ATSah_0_CG10040 and ATSah_0_CG10560 and ATSah_0_CG10880 and ATSah_0_CG10890 and ATSah_0_1G15510 and ATSah_0_1G42560 and ATSah_0_1G60130 and ATSah_0_1G70900 and ATSah_0_2G15380 and ATSah_0_2G30860 and ATSah_0_3G30240 and ATSah_0_3G46130 and ATSah_0_4G14820 and AtCg00070 and AtCg00080 and AtCg00220 and AtCg00270 and AtCg00300 and AtCg00550 and AtCg00560 and AtCg00570 and AtCg00580 and AtCg00690 and AtCg00700.
- 2 H2O, water [chloroplast] + 4 H+, proton [chloroplast] + 4 Photon [chloroplast] + 2 Plastoquinone-9 [chloroplast] + 0.0101535 prot_G00236 [chloroplast] + 0.00851752 prot_G00247 [chloroplast] + 0.0043989 prot_G00294 [chloroplast] + 0.00585607 prot_G00357 [chloroplast] + 0.00411388 prot_G00602 [chloroplast] + 0.00354605 prot_G00645 [chloroplast] + 0.00334461 prot_G00899 [chloroplast] + 0.0105954 prot_G00948 [chloroplast] + 0.00747528 prot_G01087 [chloroplast] + 0.0170967 prot_G01606 [chloroplast] + 0.0118793 prot_G01662 [chloroplast] + 0.0033811 prot_G01701 [chloroplast] + 0.0266649 prot_G01748 [chloroplast] + 0.0144323 prot_P56761 [chloroplast] + 0.00342562 prot_P56779 [chloroplast] + 0.00150243 prot_P56781 [chloroplast] + 0.0025454 prot_P56782 [chloroplast] + 0.00239724 prot_P56790 [chloroplast] + 0.00163125 prot_P60129 [chloroplast] + 0.00139477 prot_P61839 [chloroplast] + 0.00161446 prot_P62095 [chloroplast] + 0.00152104 prot_P62100 [chloroplast] + 0.00138054 prot_P62109 [chloroplast] + 0.00172321 prot_P62113 [chloroplast] -> O2, oxygen [chloroplast] + 4 H+, proton [thylakoidLumen] + 2 Plastoquinol-9 [chloroplast]. photosystem II (EC 1.10.3.9), encoded by ATSah_0_CG10150 and ATSah_0_CG10210 and ATSah_0_CG10890 and ATSah_0_CG11090 and ATSah_0_1G15510 and ATSah_0_1G42560 and ATSah_0_1G60130 and ATSah_0_1G70900 and ATSah_0_2G15380 and ATSah_0_2G30860 and ATSah_0_3G30240 and ATSah_0_3G46130 and ATSah_0_4G14820 and AtCg00070 and AtCg00080 and AtCg00220 and AtCg00270 and AtCg00300 and AtCg00550 and AtCg00560 and AtCg00570 and AtCg00580 and AtCg00690 and AtCg00700.
- 2 H2O, water [chloroplast] + 4 H+, proton [chloroplast] + 4 Photon [chloroplast] + 2 Plastoquinone-9 [chloroplast] + 0.0101535 prot_G00236 [chloroplast] + 0.00851752 prot_G00247 [chloroplast] + 0.0043989 prot_G00294 [chloroplast] + 0.00585607 prot_G00357 [chloroplast] + 0.00411388 prot_G00602 [chloroplast] + 0.00354605 prot_G00645 [chloroplast] + 0.00334461 prot_G00899 [chloroplast] + 0.0105954 prot_G00948 [chloroplast] + 0.00747528 prot_G01087 [chloroplast] + 0.0118793 prot_G01662 [chloroplast] + 0.0033811 prot_G01673 [chloroplast] + 0.0170967 prot_G01712 [chloroplast] + 0.0266649 prot_G01748 [chloroplast] + 0.0144323 prot_P56761 [chloroplast] + 0.00342562 prot_P56779 [chloroplast] + 0.00150243 prot_P56781 [chloroplast] + 0.0025454 prot_P56782 [chloroplast] + 0.00239724 prot_P56790 [chloroplast] + 0.00163125 prot_P60129 [chloroplast] + 0.00139477 prot_P61839 [chloroplast] + 0.00161446 prot_P62095 [chloroplast] + 0.00152104 prot_P62100 [chloroplast] + 0.00138054 prot_P62109 [chloroplast] + 0.00172321 prot_P62113 [chloroplast] -> O2, oxygen [chloroplast] + 4 H+, proton [thylakoidLumen] + 2 Plastoquinol-9 [chloroplast]. photosystem II (EC 1.10.3.9), encoded by ATSah_0_CG10150 and ATSah_0_CG10210 and ATSah_0_CG10880 and ATSah_0_CG11100 and ATSah_0_1G15510 and ATSah_0_1G42560 and ATSah_0_1G60130 and ATSah_0_1G70900 and ATSah_0_2G15380 and ATSah_0_2G30860 and ATSah_0_3G30240 and ATSah_0_3G46130 and ATSah_0_4G14820 and AtCg00070 and AtCg00080 and AtCg00220 and AtCg00270 and AtCg00300 and AtCg00550 and AtCg00560 and AtCg00570 and AtCg00580 and AtCg00690 and AtCg00700.
- 2 H2O, water [chloroplast] + 4 H+, proton [chloroplast] + 4 Photon [chloroplast] + 2 Plastoquinone-9 [chloroplast] + 0.0101535 prot_G00236 [chloroplast] + 0.00851752 prot_G00247 [chloroplast] + 0.0043989 prot_G00294 [chloroplast] + 0.00585607 prot_G00357 [chloroplast] + 0.00411388 prot_G00602 [chloroplast] + 0.00354605 prot_G00645 [chloroplast] + 0.00334461 prot_G00899 [chloroplast] + 0.0105954 prot_G00948 [chloroplast] + 0.00747528 prot_G01087 [chloroplast] + 0.0033811 prot_G01591 [chloroplast] + 0.0170967 prot_G01637 [chloroplast] + 0.0118793 prot_G01662 [chloroplast] + 0.0266649 prot_G01748 [chloroplast] + 0.0144323 prot_P56761 [chloroplast] + 0.00342562 prot_P56779 [chloroplast] + 0.00150243 prot_P56781 [chloroplast] + 0.0025454 prot_P56782 [chloroplast] + 0.00239724 prot_P56790 [chloroplast] + 0.00163125 prot_P60129 [chloroplast] + 0.00139477 prot_P61839 [chloroplast] + 0.00161446 prot_P62095 [chloroplast] + 0.00152104 prot_P62100 [chloroplast] + 0.00138054 prot_P62109 [chloroplast] + 0.00172321 prot_P62113 [chloroplast] -> O2, oxygen [chloroplast] + 4 H+, proton [thylakoidLumen] + 2 Plastoquinol-9 [chloroplast]. photosystem II (EC 1.10.3.9), encoded by ATSah_0_CG10150 and ATSah_0_CG10210 and ATSah_0_CG10980 and ATSah_0_CG10990 and ATSah_0_1G15510 and ATSah_0_1G42560 and ATSah_0_1G60130 and ATSah_0_1G70900 and ATSah_0_2G15380 and ATSah_0_2G30860 and ATSah_0_3G30240 and ATSah_0_3G46130 and ATSah_0_4G14820 and AtCg00070 and AtCg00080 and AtCg00220 and AtCg00270 and AtCg00300 and AtCg00550 and AtCg00560 and AtCg00570 and AtCg00580 and AtCg00690 and AtCg00700.
- 2 H2O, water [chloroplast] + 4 H+, proton [chloroplast] + 4 Photon [chloroplast] + 2 Plastoquinone-9 [chloroplast] + 0.0101535 prot_G00236 [chloroplast] + 0.00851752 prot_G00247 [chloroplast] + 0.0043989 prot_G00294 [chloroplast] + 0.00585607 prot_G00357 [chloroplast] + 0.00411388 prot_G00602 [chloroplast] + 0.00354605 prot_G00645 [chloroplast] + 0.00334461 prot_G00899 [chloroplast] + 0.0105954 prot_G00948 [chloroplast] + 0.00747528 prot_G01087 [chloroplast] + 0.0033811 prot_G01591 [chloroplast] + 0.0170967 prot_G01606 [chloroplast] + 0.0118793 prot_G01704 [chloroplast] + 0.0266649 prot_G01748 [chloroplast] + 0.0144323 prot_P56761 [chloroplast] + 0.00342562 prot_P56779 [chloroplast] + 0.00150243 prot_P56781 [chloroplast] + 0.0025454 prot_P56782 [chloroplast] + 0.00239724 prot_P56790 [chloroplast] + 0.00163125 prot_P60129 [chloroplast] + 0.00139477 prot_P61839 [chloroplast] + 0.00161446 prot_P62095 [chloroplast] + 0.00152104 prot_P62100 [chloroplast] + 0.00138054 prot_P62109 [chloroplast] + 0.00172321 prot_P62113 [chloroplast] -> O2, oxygen [chloroplast] + 4 H+, proton [thylakoidLumen] + 2 Plastoquinol-9 [chloroplast]. photosystem II (EC 1.10.3.9), encoded by ATSah_0_CG10040 and ATSah_0_CG10210 and ATSah_0_CG10990 and ATSah_0_CG11090 and ATSah_0_1G15510 and ATSah_0_1G42560 and ATSah_0_1G60130 and ATSah_0_1G70900 and ATSah_0_2G15380 and ATSah_0_2G30860 and ATSah_0_3G30240 and ATSah_0_3G46130 and ATSah_0_4G14820 and AtCg00070 and AtCg00080 and AtCg00220 and AtCg00270 and AtCg00300 and AtCg00550 and AtCg00560 and AtCg00570 and AtCg00580 and AtCg00690 and AtCg00700.
- 2 H2O, water [chloroplast] + 4 H+, proton [chloroplast] + 4 Photon [chloroplast] + 2 Plastoquinone-9 [chloroplast] + 0.0101535 prot_G00236 [chloroplast] + 0.00851752 prot_G00247 [chloroplast] + 0.0043989 prot_G00294 [chloroplast] + 0.00585607 prot_G00357 [chloroplast] + 0.00411388 prot_G00602 [chloroplast] + 0.00354605 prot_G00645 [chloroplast] + 0.00334461 prot_G00899 [chloroplast] + 0.0105954 prot_G00948 [chloroplast] + 0.00747528 prot_G01087 [chloroplast] + 0.0170967 prot_G01637 [chloroplast] + 0.0033811 prot_G01673 [chloroplast] + 0.0118793 prot_G01704 [chloroplast] + 0.0266649 prot_G01748 [chloroplast] + 0.0144323 prot_P56761 [chloroplast] + 0.00342562 prot_P56779 [chloroplast] + 0.00150243 prot_P56781 [chloroplast] + 0.0025454 prot_P56782 [chloroplast] + 0.00239724 prot_P56790 [chloroplast] + 0.00163125 prot_P60129 [chloroplast] + 0.00139477 prot_P61839 [chloroplast] + 0.00161446 prot_P62095 [chloroplast] + 0.00152104 prot_P62100 [chloroplast] + 0.00138054 prot_P62109 [chloroplast] + 0.00172321 prot_P62113 [chloroplast] -> O2, oxygen [chloroplast] + 4 H+, proton [thylakoidLumen] + 2 Plastoquinol-9 [chloroplast]. photosystem II (EC 1.10.3.9), encoded by ATSah_0_CG10040 and ATSah_0_CG10210 and ATSah_0_CG10980 and ATSah_0_CG11100 and ATSah_0_1G15510 and ATSah_0_1G42560 and ATSah_0_1G60130 and ATSah_0_1G70900 and ATSah_0_2G15380 and ATSah_0_2G30860 and ATSah_0_3G30240 and ATSah_0_3G46130 and ATSah_0_4G14820 and AtCg00070 and AtCg00080 and AtCg00220 and AtCg00270 and AtCg00300 and AtCg00550 and AtCg00560 and AtCg00570 and AtCg00580 and AtCg00690 and AtCg00700.
- 2 H2O, water [chloroplast] + 4 H+, proton [chloroplast] + 4 Photon [chloroplast] + 2 Plastoquinone-9 [chloroplast] + 0.0101535 prot_G00236 [chloroplast] + 0.00851752 prot_G00247 [chloroplast] + 0.0043989 prot_G00294 [chloroplast] + 0.00585607 prot_G00357 [chloroplast] + 0.00411388 prot_G00602 [chloroplast] + 0.00354605 prot_G00645 [chloroplast] + 0.00334461 prot_G00899 [chloroplast] + 0.0105954 prot_G00948 [chloroplast] + 0.00747528 prot_G01087 [chloroplast] + 0.0115563 prot_G01681 [chloroplast] + 0.0033811 prot_G01701 [chloroplast] + 0.0170967 prot_G01712 [chloroplast] + 0.0266649 prot_G01748 [chloroplast] + 0.0144323 prot_P56761 [chloroplast] + 0.00342562 prot_P56779 [chloroplast] + 0.00150243 prot_P56781 [chloroplast] + 0.0025454 prot_P56782 [chloroplast] + 0.00239724 prot_P56790 [chloroplast] + 0.00163125 prot_P60129 [chloroplast] + 0.00139477 prot_P61839 [chloroplast] + 0.00161446 prot_P62095 [chloroplast] + 0.00152104 prot_P62100 [chloroplast] + 0.00138054 prot_P62109 [chloroplast] + 0.00172321 prot_P62113 [chloroplast] -> O2, oxygen [chloroplast] + 4 H+, proton [thylakoidLumen] + 2 Plastoquinol-9 [chloroplast]. photosystem II (EC 1.10.3.9), encoded by ATSah_0_CG10210 and ATSah_0_CG10340 and ATSah_0_CG10880 and ATSah_0_CG10890 and ATSah_0_1G15510 and ATSah_0_1G42560 and ATSah_0_1G60130 and ATSah_0_1G70900 and ATSah_0_2G15380 and ATSah_0_2G30860 and ATSah_0_3G30240 and ATSah_0_3G46130 and ATSah_0_4G14820 and AtCg00070 and AtCg00080 and AtCg00220 and AtCg00270 and AtCg00300 and AtCg00550 and AtCg00560 and AtCg00570 and AtCg00580 and AtCg00690 and AtCg00700.
- 2 H2O, water [chloroplast] + 4 H+, proton [chloroplast] + 4 Photon [chloroplast] + 2 Plastoquinone-9 [chloroplast] + 0.0101535 prot_G00236 [chloroplast] + 0.00851752 prot_G00247 [chloroplast] + 0.0043989 prot_G00294 [chloroplast] + 0.00585607 prot_G00357 [chloroplast] + 0.00411388 prot_G00602 [chloroplast] + 0.00354605 prot_G00645 [chloroplast] + 0.00334461 prot_G00899 [chloroplast] + 0.00721216 prot_G00996 [chloroplast] + 0.0106338 prot_G01424 [chloroplast] + 0.0118793 prot_G01693 [chloroplast] + 0.0033811 prot_G01701 [chloroplast] + 0.0170967 prot_G01712 [chloroplast] + 0.0266649 prot_G01748 [chloroplast] + 0.0144323 prot_P56761 [chloroplast] + 0.00342562 prot_P56779 [chloroplast] + 0.00150243 prot_P56781 [chloroplast] + 0.0025454 prot_P56782 [chloroplast] + 0.00239724 prot_P56790 [chloroplast] + 0.00163125 prot_P60129 [chloroplast] + 0.00139477 prot_P61839 [chloroplast] + 0.00161446 prot_P62095 [chloroplast] + 0.00152104 prot_P62100 [chloroplast] + 0.00138054 prot_P62109 [chloroplast] + 0.00172321 prot_P62113 [chloroplast] -> O2, oxygen [chloroplast] + 4 H+, proton [thylakoidLumen] + 2 Plastoquinol-9 [chloroplast]. photosystem II (EC 1.10.3.9), encoded by ATSah_0_CG10210 and ATSah_0_CG10880 and ATSah_0_CG10890 and ATSah_0_CG11420 and ATSah_0_1G15510 and ATSah_0_1G42560 and ATSah_0_1G60130 and ATSah_0_1G70900 and ATSah_0_2G15380 and ATSah_0_2G30860 and ATSah_0_3G30240 and ATSah_0_4G29200 and ATSah_0_5G64760 and AtCg00070 and AtCg00080 and AtCg00220 and AtCg00270 and AtCg00300 and AtCg00550 and AtCg00560 and AtCg00570 and AtCg00580 and AtCg00690 and AtCg00700.
- 2 H2O, water [chloroplast] + 4 H+, proton [chloroplast] + 4 Photon [chloroplast] + 2 Plastoquinone-9 [chloroplast] + 0.0101535 prot_G00236 [chloroplast] + 0.00851752 prot_G00247 [chloroplast] + 0.0043989 prot_G00294 [chloroplast] + 0.00585607 prot_G00357 [chloroplast] + 0.00411388 prot_G00602 [chloroplast] + 0.00354605 prot_G00645 [chloroplast] + 0.00334461 prot_G00899 [chloroplast] + 0.0105954 prot_G00948 [chloroplast] + 0.00747528 prot_G01087 [chloroplast] + 0.0266649 prot_G01579 [chloroplast] + 0.0033811 prot_G01701 [chloroplast] + 0.0118793 prot_G01704 [chloroplast] + 0.0170967 prot_G01712 [chloroplast] + 0.0144323 prot_P56761 [chloroplast] + 0.00342562 prot_P56779 [chloroplast] + 0.00150243 prot_P56781 [chloroplast] + 0.0025454 prot_P56782 [chloroplast] + 0.00239724 prot_P56790 [chloroplast] + 0.00163125 prot_P60129 [chloroplast] + 0.00139477 prot_P61839 [chloroplast] + 0.00161446 prot_P62095 [chloroplast] + 0.00152104 prot_P62100 [chloroplast] + 0.00138054 prot_P62109 [chloroplast] + 0.00172321 prot_P62113 [chloroplast] -> O2, oxygen [chloroplast] + 4 H+, proton [thylakoidLumen] + 2 Plastoquinol-9 [chloroplast]. photosystem II (EC 1.10.3.9), encoded by ATSah_0_CG10040 and ATSah_0_CG10480 and ATSah_0_CG10880 and ATSah_0_CG10890 and ATSah_0_1G15510 and ATSah_0_1G42560 and ATSah_0_1G60130 and ATSah_0_1G70900 and ATSah_0_2G15380 and ATSah_0_2G30860 and ATSah_0_3G30240 and ATSah_0_3G46130 and ATSah_0_4G14820 and AtCg00070 and AtCg00080 and AtCg00220 and AtCg00270 and AtCg00300 and AtCg00550 and AtCg00560 and AtCg00570 and AtCg00580 and AtCg00690 and AtCg00700.
- 2 H2O, water [chloroplast] + 4 H+, proton [chloroplast] + 4 Photon [chloroplast] + 2 Plastoquinone-9 [chloroplast] + 0.0101535 prot_G00236 [chloroplast] + 0.00851752 prot_G00247 [chloroplast] + 0.0043989 prot_G00294 [chloroplast] + 0.00585607 prot_G00357 [chloroplast] + 0.00411388 prot_G00602 [chloroplast] + 0.00354605 prot_G00645 [chloroplast] + 0.00334461 prot_G00899 [chloroplast] + 0.0105954 prot_G00948 [chloroplast] + 0.00747528 prot_G01087 [chloroplast] + 0.0170967 prot_G01637 [chloroplast] + 0.0118793 prot_G01662 [chloroplast] + 0.0033811 prot_G01701 [chloroplast] + 0.0266649 prot_G01748 [chloroplast] + 0.0144323 prot_P56761 [chloroplast] + 0.00342562 prot_P56779 [chloroplast] + 0.00150243 prot_P56781 [chloroplast] + 0.0025454 prot_P56782 [chloroplast] + 0.00239724 prot_P56790 [chloroplast] + 0.00163125 prot_P60129 [chloroplast] + 0.00139477 prot_P61839 [chloroplast] + 0.00161446 prot_P62095 [chloroplast] + 0.00152104 prot_P62100 [chloroplast] + 0.00138054 prot_P62109 [chloroplast] + 0.00172321 prot_P62113 [chloroplast] -> O2, oxygen [chloroplast] + 4 H+, proton [thylakoidLumen] + 2 Plastoquinol-9 [chloroplast]. photosystem II (EC 1.10.3.9), encoded by ATSah_0_CG10150 and ATSah_0_CG10210 and ATSah_0_CG10890 and ATSah_0_CG10980 and ATSah_0_1G15510 and ATSah_0_1G42560 and ATSah_0_1G60130 and ATSah_0_1G70900 and ATSah_0_2G15380 and ATSah_0_2G30860 and ATSah_0_3G30240 and ATSah_0_3G46130 and ATSah_0_4G14820 and AtCg00070 and AtCg00080 and AtCg00220 and AtCg00270 and AtCg00300 and AtCg00550 and AtCg00560 and AtCg00570 and AtCg00580 and AtCg00690 and AtCg00700.
- 2 H2O, water [chloroplast] + 4 H+, proton [chloroplast] + 4 Photon [chloroplast] + 2 Plastoquinone-9 [chloroplast] + 0.0101535 prot_G00236 [chloroplast] + 0.00851752 prot_G00247 [chloroplast] + 0.0043989 prot_G00294 [chloroplast] + 0.00585607 prot_G00357 [chloroplast] + 0.00411388 prot_G00602 [chloroplast] + 0.00354605 prot_G00645 [chloroplast] + 0.00334461 prot_G00899 [chloroplast] + 0.0105954 prot_G00948 [chloroplast] + 0.00747528 prot_G01087 [chloroplast] + 0.0033811 prot_G01591 [chloroplast] + 0.0118793 prot_G01662 [chloroplast] + 0.0170967 prot_G01712 [chloroplast] + 0.0266649 prot_G01748 [chloroplast] + 0.0144323 prot_P56761 [chloroplast] + 0.00342562 prot_P56779 [chloroplast] + 0.00150243 prot_P56781 [chloroplast] + 0.0025454 prot_P56782 [chloroplast] + 0.00239724 prot_P56790 [chloroplast] + 0.00163125 prot_P60129 [chloroplast] + 0.00139477 prot_P61839 [chloroplast] + 0.00161446 prot_P62095 [chloroplast] + 0.00152104 prot_P62100 [chloroplast] + 0.00138054 prot_P62109 [chloroplast] + 0.00172321 prot_P62113 [chloroplast] -> O2, oxygen [chloroplast] + 4 H+, proton [thylakoidLumen] + 2 Plastoquinol-9 [chloroplast]. photosystem II (EC 1.10.3.9), encoded by ATSah_0_CG10150 and ATSah_0_CG10210 and ATSah_0_CG10880 and ATSah_0_CG10990 and ATSah_0_1G15510 and ATSah_0_1G42560 and ATSah_0_1G60130 and ATSah_0_1G70900 and ATSah_0_2G15380 and ATSah_0_2G30860 and ATSah_0_3G30240 and ATSah_0_3G46130 and ATSah_0_4G14820 and AtCg00070 and AtCg00080 and AtCg00220 and AtCg00270 and AtCg00300 and AtCg00550 and AtCg00560 and AtCg00570 and AtCg00580 and AtCg00690 and AtCg00700.
- 2 H2O, water [chloroplast] + 4 H+, proton [chloroplast] + 4 Photon [chloroplast] + 2 Plastoquinone-9 [chloroplast] + 0.0101535 prot_G00236 [chloroplast] + 0.00851752 prot_G00247 [chloroplast] + 0.0043989 prot_G00294 [chloroplast] + 0.00585607 prot_G00357 [chloroplast] + 0.00411388 prot_G00602 [chloroplast] + 0.00354605 prot_G00645 [chloroplast] + 0.00334461 prot_G00899 [chloroplast] + 0.0105954 prot_G00948 [chloroplast] + 0.00747528 prot_G01087 [chloroplast] + 0.0170967 prot_G01606 [chloroplast] + 0.0033811 prot_G01701 [chloroplast] + 0.0118793 prot_G01704 [chloroplast] + 0.0266649 prot_G01748 [chloroplast] + 0.0144323 prot_P56761 [chloroplast] + 0.00342562 prot_P56779 [chloroplast] + 0.00150243 prot_P56781 [chloroplast] + 0.0025454 prot_P56782 [chloroplast] + 0.00239724 prot_P56790 [chloroplast] + 0.00163125 prot_P60129 [chloroplast] + 0.00139477 prot_P61839 [chloroplast] + 0.00161446 prot_P62095 [chloroplast] + 0.00152104 prot_P62100 [chloroplast] + 0.00138054 prot_P62109 [chloroplast] + 0.00172321 prot_P62113 [chloroplast] -> O2, oxygen [chloroplast] + 4 H+, proton [thylakoidLumen] + 2 Plastoquinol-9 [chloroplast]. photosystem II (EC 1.10.3.9), encoded by ATSah_0_CG10040 and ATSah_0_CG10210 and ATSah_0_CG10890 and ATSah_0_CG11090 and ATSah_0_1G15510 and ATSah_0_1G42560 and ATSah_0_1G60130 and ATSah_0_1G70900 and ATSah_0_2G15380 and ATSah_0_2G30860 and ATSah_0_3G30240 and ATSah_0_3G46130 and ATSah_0_4G14820 and AtCg00070 and AtCg00080 and AtCg00220 and AtCg00270 and AtCg00300 and AtCg00550 and AtCg00560 and AtCg00570 and AtCg00580 and AtCg00690 and AtCg00700.
- 2 H2O, water [chloroplast] + 4 H+, proton [chloroplast] + 4 Photon [chloroplast] + 2 Plastoquinone-9 [chloroplast] + 0.0101535 prot_G00236 [chloroplast] + 0.00851752 prot_G00247 [chloroplast] + 0.0043989 prot_G00294 [chloroplast] + 0.00585607 prot_G00357 [chloroplast] + 0.00411388 prot_G00602 [chloroplast] + 0.00354605 prot_G00645 [chloroplast] + 0.00334461 prot_G00899 [chloroplast] + 0.0105954 prot_G00948 [chloroplast] + 0.00747528 prot_G01087 [chloroplast] + 0.0033811 prot_G01673 [chloroplast] + 0.0118793 prot_G01704 [chloroplast] + 0.0170967 prot_G01712 [chloroplast] + 0.0266649 prot_G01748 [chloroplast] + 0.0144323 prot_P56761 [chloroplast] + 0.00342562 prot_P56779 [chloroplast] + 0.00150243 prot_P56781 [chloroplast] + 0.0025454 prot_P56782 [chloroplast] + 0.00239724 prot_P56790 [chloroplast] + 0.00163125 prot_P60129 [chloroplast] + 0.00139477 prot_P61839 [chloroplast] + 0.00161446 prot_P62095 [chloroplast] + 0.00152104 prot_P62100 [chloroplast] + 0.00138054 prot_P62109 [chloroplast] + 0.00172321 prot_P62113 [chloroplast] -> O2, oxygen [chloroplast] + 4 H+, proton [thylakoidLumen] + 2 Plastoquinol-9 [chloroplast]. photosystem II (EC 1.10.3.9), encoded by ATSah_0_CG10040 and ATSah_0_CG10210 and ATSah_0_CG10880 and ATSah_0_CG11100 and ATSah_0_1G15510 and ATSah_0_1G42560 and ATSah_0_1G60130 and ATSah_0_1G70900 and ATSah_0_2G15380 and ATSah_0_2G30860 and ATSah_0_3G30240 and ATSah_0_3G46130 and ATSah_0_4G14820 and AtCg00070 and AtCg00080 and AtCg00220 and AtCg00270 and AtCg00300 and AtCg00550 and AtCg00560 and AtCg00570 and AtCg00580 and AtCg00690 and AtCg00700.
- 2 H2O, water [chloroplast] + 4 H+, proton [chloroplast] + 4 Photon [chloroplast] + 2 Plastoquinone-9 [chloroplast] + 0.0101535 prot_G00236 [chloroplast] + 0.00851752 prot_G00247 [chloroplast] + 0.0043989 prot_G00294 [chloroplast] + 0.00585607 prot_G00357 [chloroplast] + 0.00411388 prot_G00602 [chloroplast] + 0.00354605 prot_G00645 [chloroplast] + 0.00334461 prot_G00899 [chloroplast] + 0.0105954 prot_G00948 [chloroplast] + 0.00747528 prot_G01087 [chloroplast] + 0.0033811 prot_G01591 [chloroplast] + 0.0170967 prot_G01637 [chloroplast] + 0.0118793 prot_G01704 [chloroplast] + 0.0266649 prot_G01748 [chloroplast] + 0.0144323 prot_P56761 [chloroplast] + 0.00342562 prot_P56779 [chloroplast] + 0.00150243 prot_P56781 [chloroplast] + 0.0025454 prot_P56782 [chloroplast] + 0.00239724 prot_P56790 [chloroplast] + 0.00163125 prot_P60129 [chloroplast] + 0.00139477 prot_P61839 [chloroplast] + 0.00161446 prot_P62095 [chloroplast] + 0.00152104 prot_P62100 [chloroplast] + 0.00138054 prot_P62109 [chloroplast] + 0.00172321 prot_P62113 [chloroplast] -> O2, oxygen [chloroplast] + 4 H+, proton [thylakoidLumen] + 2 Plastoquinol-9 [chloroplast]. photosystem II (EC 1.10.3.9), encoded by ATSah_0_CG10040 and ATSah_0_CG10210 and ATSah_0_CG10980 and ATSah_0_CG10990 and ATSah_0_1G15510 and ATSah_0_1G42560 and ATSah_0_1G60130 and ATSah_0_1G70900 and ATSah_0_2G15380 and ATSah_0_2G30860 and ATSah_0_3G30240 and ATSah_0_3G46130 and ATSah_0_4G14820 and AtCg00070 and AtCg00080 and AtCg00220 and AtCg00270 and AtCg00300 and AtCg00550 and AtCg00560 and AtCg00570 and AtCg00580 and AtCg00690 and AtCg00700.
- 2 H2O, water [chloroplast] + 4 H+, proton [chloroplast] + 4 Photon [chloroplast] + 2 Plastoquinone-9 [chloroplast] + 0.0101535 prot_G00236 [chloroplast] + 0.00851752 prot_G00247 [chloroplast] + 0.0043989 prot_G00294 [chloroplast] + 0.00585607 prot_G00357 [chloroplast] + 0.00411388 prot_G00602 [chloroplast] + 0.00354605 prot_G00645 [chloroplast] + 0.00334461 prot_G00899 [chloroplast] + 0.0105954 prot_G00948 [chloroplast] + 0.00747528 prot_G01087 [chloroplast] + 0.0118793 prot_G01662 [chloroplast] + 0.0033811 prot_G01701 [chloroplast] + 0.0170967 prot_G01712 [chloroplast] + 0.0266649 prot_G01748 [chloroplast] + 0.0144323 prot_P56761 [chloroplast] + 0.00342562 prot_P56779 [chloroplast] + 0.00150243 prot_P56781 [chloroplast] + 0.0025454 prot_P56782 [chloroplast] + 0.00239724 prot_P56790 [chloroplast] + 0.00163125 prot_P60129 [chloroplast] + 0.00139477 prot_P61839 [chloroplast] + 0.00161446 prot_P62095 [chloroplast] + 0.00152104 prot_P62100 [chloroplast] + 0.00138054 prot_P62109 [chloroplast] + 0.00172321 prot_P62113 [chloroplast] -> O2, oxygen [chloroplast] + 4 H+, proton [thylakoidLumen] + 2 Plastoquinol-9 [chloroplast]. photosystem II (EC 1.10.3.9), encoded by ATSah_0_CG10150 and ATSah_0_CG10210 and ATSah_0_CG10880 and ATSah_0_CG10890 and ATSah_0_1G15510 and ATSah_0_1G42560 and ATSah_0_1G60130 and ATSah_0_1G70900 and ATSah_0_2G15380 and ATSah_0_2G30860 and ATSah_0_3G30240 and ATSah_0_3G46130 and ATSah_0_4G14820 and AtCg00070 and AtCg00080 and AtCg00220 and AtCg00270 and AtCg00300 and AtCg00550 and AtCg00560 and AtCg00570 and AtCg00580 and AtCg00690 and AtCg00700.
- 2 H2O, water [chloroplast] + 4 H+, proton [chloroplast] + 4 Photon [chloroplast] + 2 Plastoquinone-9 [chloroplast] + 0.0101535 prot_G00236 [chloroplast] + 0.00851752 prot_G00247 [chloroplast] + 0.0043989 prot_G00294 [chloroplast] + 0.00585607 prot_G00357 [chloroplast] + 0.00411388 prot_G00602 [chloroplast] + 0.00354605 prot_G00645 [chloroplast] + 0.00334461 prot_G00899 [chloroplast] + 0.0105954 prot_G00948 [chloroplast] + 0.00747528 prot_G01087 [chloroplast] + 0.0170967 prot_G01637 [chloroplast] + 0.0033811 prot_G01701 [chloroplast] + 0.0118793 prot_G01704 [chloroplast] + 0.0266649 prot_G01748 [chloroplast] + 0.0144323 prot_P56761 [chloroplast] + 0.00342562 prot_P56779 [chloroplast] + 0.00150243 prot_P56781 [chloroplast] + 0.0025454 prot_P56782 [chloroplast] + 0.00239724 prot_P56790 [chloroplast] + 0.00163125 prot_P60129 [chloroplast] + 0.00139477 prot_P61839 [chloroplast] + 0.00161446 prot_P62095 [chloroplast] + 0.00152104 prot_P62100 [chloroplast] + 0.00138054 prot_P62109 [chloroplast] + 0.00172321 prot_P62113 [chloroplast] -> O2, oxygen [chloroplast] + 4 H+, proton [thylakoidLumen] + 2 Plastoquinol-9 [chloroplast]. photosystem II (EC 1.10.3.9), encoded by ATSah_0_CG10040 and ATSah_0_CG10210 and ATSah_0_CG10890 and ATSah_0_CG10980 and ATSah_0_1G15510 and ATSah_0_1G42560 and ATSah_0_1G60130 and ATSah_0_1G70900 and ATSah_0_2G15380 and ATSah_0_2G30860 and ATSah_0_3G30240 and ATSah_0_3G46130 and ATSah_0_4G14820 and AtCg00070 and AtCg00080 and AtCg00220 and AtCg00270 and AtCg00300 and AtCg00550 and AtCg00560 and AtCg00570 and AtCg00580 and AtCg00690 and AtCg00700.
- 2 H2O, water [chloroplast] + 4 H+, proton [chloroplast] + 4 Photon [chloroplast] + 2 Plastoquinone-9 [chloroplast] + 0.0101535 prot_G00236 [chloroplast] + 0.00851752 prot_G00247 [chloroplast] + 0.0043989 prot_G00294 [chloroplast] + 0.00585607 prot_G00357 [chloroplast] + 0.00411388 prot_G00602 [chloroplast] + 0.00354605 prot_G00645 [chloroplast] + 0.00334461 prot_G00899 [chloroplast] + 0.0105954 prot_G00948 [chloroplast] + 0.00747528 prot_G01087 [chloroplast] + 0.0033811 prot_G01591 [chloroplast] + 0.0118793 prot_G01704 [chloroplast] + 0.0170967 prot_G01712 [chloroplast] + 0.0266649 prot_G01748 [chloroplast] + 0.0144323 prot_P56761 [chloroplast] + 0.00342562 prot_P56779 [chloroplast] + 0.00150243 prot_P56781 [chloroplast] + 0.0025454 prot_P56782 [chloroplast] + 0.00239724 prot_P56790 [chloroplast] + 0.00163125 prot_P60129 [chloroplast] + 0.00139477 prot_P61839 [chloroplast] + 0.00161446 prot_P62095 [chloroplast] + 0.00152104 prot_P62100 [chloroplast] + 0.00138054 prot_P62109 [chloroplast] + 0.00172321 prot_P62113 [chloroplast] -> O2, oxygen [chloroplast] + 4 H+, proton [thylakoidLumen] + 2 Plastoquinol-9 [chloroplast]. photosystem II (EC 1.10.3.9), encoded by ATSah_0_CG10040 and ATSah_0_CG10210 and ATSah_0_CG10880 and ATSah_0_CG10990 and ATSah_0_1G15510 and ATSah_0_1G42560 and ATSah_0_1G60130 and ATSah_0_1G70900 and ATSah_0_2G15380 and ATSah_0_2G30860 and ATSah_0_3G30240 and ATSah_0_3G46130 and ATSah_0_4G14820 and AtCg00070 and AtCg00080 and AtCg00220 and AtCg00270 and AtCg00300 and AtCg00550 and AtCg00560 and AtCg00570 and AtCg00580 and AtCg00690 and AtCg00700.
- 2 H2O, water [chloroplast] + 4 H+, proton [chloroplast] + 4 Photon [chloroplast] + 2 Plastoquinone-9 [chloroplast] + 0.0101535 prot_G00236 [chloroplast] + 0.00851752 prot_G00247 [chloroplast] + 0.0043989 prot_G00294 [chloroplast] + 0.00585607 prot_G00357 [chloroplast] + 0.00411388 prot_G00602 [chloroplast] + 0.00354605 prot_G00645 [chloroplast] + 0.00334461 prot_G00899 [chloroplast] + 0.0105954 prot_G00948 [chloroplast] + 0.00747528 prot_G01087 [chloroplast] + 0.0033811 prot_G01701 [chloroplast] + 0.0118793 prot_G01704 [chloroplast] + 0.0170967 prot_G01712 [chloroplast] + 0.0266649 prot_G01748 [chloroplast] + 0.0144323 prot_P56761 [chloroplast] + 0.00342562 prot_P56779 [chloroplast] + 0.00150243 prot_P56781 [chloroplast] + 0.0025454 prot_P56782 [chloroplast] + 0.00239724 prot_P56790 [chloroplast] + 0.00163125 prot_P60129 [chloroplast] + 0.00139477 prot_P61839 [chloroplast] + 0.00161446 prot_P62095 [chloroplast] + 0.00152104 prot_P62100 [chloroplast] + 0.00138054 prot_P62109 [chloroplast] + 0.00172321 prot_P62113 [chloroplast] -> O2, oxygen [chloroplast] + 4 H+, proton [thylakoidLumen] + 2 Plastoquinol-9 [chloroplast]. photosystem II (EC 1.10.3.9), encoded by ATSah_0_CG10040 and ATSah_0_CG10210 and ATSah_0_CG10880 and ATSah_0_CG10890 and ATSah_0_1G15510 and ATSah_0_1G42560 and ATSah_0_1G60130 and ATSah_0_1G70900 and ATSah_0_2G15380 and ATSah_0_2G30860 and ATSah_0_3G30240 and ATSah_0_3G46130 and ATSah_0_4G14820 and AtCg00070 and AtCg00080 and AtCg00220 and AtCg00270 and AtCg00300 and AtCg00550 and AtCg00560 and AtCg00570 and AtCg00580 and AtCg00690 and AtCg00700.
- 2 H2O, water [chloroplast] + 4 H+, proton [chloroplast] + 4 Photon [chloroplast] + 2 Plastoquinone-9 [chloroplast] + 0.0101535 prot_G00236 [chloroplast] + 0.00851752 prot_G00247 [chloroplast] + 0.0043989 prot_G00294 [chloroplast] + 0.00585607 prot_G00357 [chloroplast] + 0.00411388 prot_G00602 [chloroplast] + 0.00354605 prot_G00645 [chloroplast] + 0.00334461 prot_G00899 [chloroplast] + 0.00721216 prot_G00996 [chloroplast] + 0.0106338 prot_G01424 [chloroplast] + 0.0170967 prot_G01606 [chloroplast] + 0.0033811 prot_G01701 [chloroplast] + 0.0118793 prot_G01719 [chloroplast] + 0.0266649 prot_G01737 [chloroplast] + 0.0144323 prot_P56761 [chloroplast] + 0.00342562 prot_P56779 [chloroplast] + 0.00150243 prot_P56781 [chloroplast] + 0.0025454 prot_P56782 [chloroplast] + 0.00239724 prot_P56790 [chloroplast] + 0.00163125 prot_P60129 [chloroplast] + 0.00139477 prot_P61839 [chloroplast] + 0.00161446 prot_P62095 [chloroplast] + 0.00152104 prot_P62100 [chloroplast] + 0.00138054 prot_P62109 [chloroplast] + 0.00172321 prot_P62113 [chloroplast] -> O2, oxygen [chloroplast] + 4 H+, proton [thylakoidLumen] + 2 Plastoquinol-9 [chloroplast]. photosystem II (EC 1.10.3.9), encoded by ATSah_0_CG10660 and ATSah_0_CG10890 and ATSah_0_CG11090 and ATSah_0_CG11620 and ATSah_0_1G15510 and ATSah_0_1G42560 and ATSah_0_1G60130 and ATSah_0_1G70900 and ATSah_0_2G15380 and ATSah_0_2G30860 and ATSah_0_3G30240 and ATSah_0_4G29200 and ATSah_0_5G64760 and AtCg00070 and AtCg00080 and AtCg00220 and AtCg00270 and AtCg00300 and AtCg00550 and AtCg00560 and AtCg00570 and AtCg00580 and AtCg00690 and AtCg00700.
- 2 H2O, water [chloroplast] + 4 H+, proton [chloroplast] + 4 Photon [chloroplast] + 2 Plastoquinone-9 [chloroplast] + 0.0101535 prot_G00236 [chloroplast] + 0.00851752 prot_G00247 [chloroplast] + 0.0043989 prot_G00294 [chloroplast] + 0.00585607 prot_G00357 [chloroplast] + 0.00411388 prot_G00602 [chloroplast] + 0.00354605 prot_G00645 [chloroplast] + 0.00334461 prot_G00899 [chloroplast] + 0.00721216 prot_G00996 [chloroplast] + 0.0106338 prot_G01424 [chloroplast] + 0.0170967 prot_G01606 [chloroplast] + 0.0033811 prot_G01673 [chloroplast] + 0.0115563 prot_G01681 [chloroplast] + 0.0266649 prot_G01737 [chloroplast] + 0.0144323 prot_P56761 [chloroplast] + 0.00342562 prot_P56779 [chloroplast] + 0.00150243 prot_P56781 [chloroplast] + 0.0025454 prot_P56782 [chloroplast] + 0.00239724 prot_P56790 [chloroplast] + 0.00163125 prot_P60129 [chloroplast] + 0.00139477 prot_P61839 [chloroplast] + 0.00161446 prot_P62095 [chloroplast] + 0.00152104 prot_P62100 [chloroplast] + 0.00138054 prot_P62109 [chloroplast] + 0.00172321 prot_P62113 [chloroplast] -> O2, oxygen [chloroplast] + 4 H+, proton [thylakoidLumen] + 2 Plastoquinol-9 [chloroplast]. photosystem II (EC 1.10.3.9), encoded by ATSah_0_CG10340 and ATSah_0_CG10660 and ATSah_0_CG11090 and ATSah_0_CG11100 and ATSah_0_1G15510 and ATSah_0_1G42560 and ATSah_0_1G60130 and ATSah_0_1G70900 and ATSah_0_2G15380 and ATSah_0_2G30860 and ATSah_0_3G30240 and ATSah_0_4G29200 and ATSah_0_5G64760 and AtCg00070 and AtCg00080 and AtCg00220 and AtCg00270 and AtCg00300 and AtCg00550 and AtCg00560 and AtCg00570 and AtCg00580 and AtCg00690 and AtCg00700.
- 2 H2O, water [chloroplast] + 4 H+, proton [chloroplast] + 4 Photon [chloroplast] + 2 Plastoquinone-9 [chloroplast] + 0.0101535 prot_G00236 [chloroplast] + 0.00851752 prot_G00247 [chloroplast] + 0.0043989 prot_G00294 [chloroplast] + 0.00585607 prot_G00357 [chloroplast] + 0.00411388 prot_G00602 [chloroplast] + 0.00354605 prot_G00645 [chloroplast] + 0.00334461 prot_G00899 [chloroplast] + 0.00721216 prot_G00996 [chloroplast] + 0.0106338 prot_G01424 [chloroplast] + 0.0170967 prot_G01606 [chloroplast] + 0.0033811 prot_G01673 [chloroplast] + 0.0118793 prot_G01719 [chloroplast] + 0.0266649 prot_G01737 [chloroplast] + 0.0144323 prot_P56761 [chloroplast] + 0.00342562 prot_P56779 [chloroplast] + 0.00150243 prot_P56781 [chloroplast] + 0.0025454 prot_P56782 [chloroplast] + 0.00239724 prot_P56790 [chloroplast] + 0.00163125 prot_P60129 [chloroplast] + 0.00139477 prot_P61839 [chloroplast] + 0.00161446 prot_P62095 [chloroplast] + 0.00152104 prot_P62100 [chloroplast] + 0.00138054 prot_P62109 [chloroplast] + 0.00172321 prot_P62113 [chloroplast] -> O2, oxygen [chloroplast] + 4 H+, proton [thylakoidLumen] + 2 Plastoquinol-9 [chloroplast]. photosystem II (EC 1.10.3.9), encoded by ATSah_0_CG10660 and ATSah_0_CG11090 and ATSah_0_CG11100 and ATSah_0_CG11620 and ATSah_0_1G15510 and ATSah_0_1G42560 and ATSah_0_1G60130 and ATSah_0_1G70900 and ATSah_0_2G15380 and ATSah_0_2G30860 and ATSah_0_3G30240 and ATSah_0_4G29200 and ATSah_0_5G64760 and AtCg00070 and AtCg00080 and AtCg00220 and AtCg00270 and AtCg00300 and AtCg00550 and AtCg00560 and AtCg00570 and AtCg00580 and AtCg00690 and AtCg00700.
- 2 H2O, water [chloroplast] + 4 H+, proton [chloroplast] + 4 Photon [chloroplast] + 2 Plastoquinone-9 [chloroplast] + 0.0101535 prot_G00236 [chloroplast] + 0.00851752 prot_G00247 [chloroplast] + 0.0043989 prot_G00294 [chloroplast] + 0.00585607 prot_G00357 [chloroplast] + 0.00411388 prot_G00602 [chloroplast] + 0.00354605 prot_G00645 [chloroplast] + 0.00334461 prot_G00899 [chloroplast] + 0.00721216 prot_G00996 [chloroplast] + 0.0106338 prot_G01424 [chloroplast] + 0.0170967 prot_G01606 [chloroplast] + 0.0033811 prot_G01673 [chloroplast] + 0.0115563 prot_G01681 [chloroplast] + 0.0266649 prot_G01722 [chloroplast] + 0.0144323 prot_P56761 [chloroplast] + 0.00342562 prot_P56779 [chloroplast] + 0.00150243 prot_P56781 [chloroplast] + 0.0025454 prot_P56782 [chloroplast] + 0.00239724 prot_P56790 [chloroplast] + 0.00163125 prot_P60129 [chloroplast] + 0.00139477 prot_P61839 [chloroplast] + 0.00161446 prot_P62095 [chloroplast] + 0.00152104 prot_P62100 [chloroplast] + 0.00138054 prot_P62109 [chloroplast] + 0.00172321 prot_P62113 [chloroplast] -> O2, oxygen [chloroplast] + 4 H+, proton [thylakoidLumen] + 2 Plastoquinol-9 [chloroplast]. photosystem II (EC 1.10.3.9), encoded by ATSah_0_CG10340 and ATSah_0_CG10620 and ATSah_0_CG11090 and ATSah_0_CG11100 and ATSah_0_1G15510 and ATSah_0_1G42560 and ATSah_0_1G60130 and ATSah_0_1G70900 and ATSah_0_2G15380 and ATSah_0_2G30860 and ATSah_0_3G30240 and ATSah_0_4G29200 and ATSah_0_5G64760 and AtCg00070 and AtCg00080 and AtCg00220 and AtCg00270 and AtCg00300 and AtCg00550 and AtCg00560 and AtCg00570 and AtCg00580 and AtCg00690 and AtCg00700.